Cardiolipin Biosynthesis CL(22:5(7Z,10Z,13Z,16Z,19Z)/18:1(11Z)/22:6(4Z,7Z,10Z,13Z,16Z,19Z)/18:1(9Z)) (SMP0095556, PW096577)

Organism: Rattus norvegicus
Category: Metabolic

Summary:
Cardiolipin (CL) is an important component of the inner mitochondrial membrane where it constitutes about 20% of the total lipid composition. It is essential for the optimal function of numerous enzymes that are involved in mitochondrial energy metabolism (Wikipedia). Cardiolipin biosynthesis occurs mainly in the mitochondria, but there also exists an alternative synthesis route for CDP-diacylglycerol that takes place in the endoplasmic reticulum. This second route may supplement this pathway. All membrane-localized enzymes are coloured dark green in the image. First, dihydroxyacetone phosphate (or glycerone phosphate) from glycolysis is used by the cytosolic enzyme glycerol-3-phosphate dehydrogenase [NAD(+)] to synthesize sn-glycerol 3-phosphate. Second, the mitochondrial outer membrane enzyme glycerol-3-phosphate acyltransferase esterifies an acyl-group to the sn-1 position of sn-glycerol 3-phosphate to form 1-acyl-sn-glycerol 3-phosphate (lysophosphatidic acid or LPA). Third, the enzyme 1-acyl-sn-glycerol-3-phosphate acyltransferase converts LPA into phosphatidic acid (PA or 1,2-diacyl-sn-glycerol 3-phosphate) by esterifying an acyl-group to the sn-2 position of the glycerol backbone. PA is then transferred to the inner mitochondrial membrane to continue cardiolipin synthesis. Fourth, magnesium-dependent phosphatidate cytidylyltransferase catalyzes the conversion of PA into CDP-diacylglycerol. Fifth, CDP-diacylglycerol--glycerol-3-phosphate 3-phosphatidyltransferase synthesizes phosphatidylglycerophosphate (PGP). Sixth, phosphatidylglycerophosphatase and protein-tyrosine phosphatase dephosphorylates PGP to form phosphatidylglycerol (PG). Last, cardiolipin synthase catalyzes the synthesis of cardiolipin by transferring a phosphatidyl group from a second CDP-diacylglycerol to PG. It requires a divalent metal cation cofactor.

Reactions:
1. NADH + Dihydroxyacetone phosphate + Hydrogen Ion => NAD + Glycerol 3-phosphate; catalyst: Glycerol-3-phosphate dehydrogenase [NAD(+)], cytoplasmic (Gpd1l)
2. Clupanodonoyl-CoA + Glycerol 3-phosphate => Coenzyme A + LPA(22:5(7Z,10Z,13Z,16Z,19Z)/0:0); catalyst: Glycerol-3-phosphate acyltransferase 2, mitochondrial (Gpat2)
3. LPA(22:5(7Z,10Z,13Z,16Z,19Z)/0:0) + cis-Vaccenoyl-CoA => Coenzyme A + PA(22:5(7Z,10Z,13Z,16Z,19Z)/18:1(11Z)); catalyst: 1-acylglycerol-3-phosphate O-acyltransferase 1
4. Transport: PA(22:5(7Z,10Z,13Z,16Z,19Z)/18:1(11Z)) [Mitochondrial Outer Membrane] => PA(22:5(7Z,10Z,13Z,16Z,19Z)/18:1(11Z)) [Mitochondrial Inner Membrane]
5. Cytidine triphosphate + PA(22:5(7Z,10Z,13Z,16Z,19Z)/18:1(11Z)) => CDP-DG(22:5(7Z,10Z,13Z,16Z,19Z)/18:1(11Z)) + Pyrophosphate; catalyst: Phosphatidate cytidylyltransferase (Cds2); EC 2.7.7.41
6. CDP-DG(22:5(7Z,10Z,13Z,16Z,19Z)/18:1(11Z)) + Glycerol 3-phosphate => Cytidine monophosphate + PGP(22:5(7Z,10Z,13Z,16Z,19Z)/18:1(11Z)); catalyst: CDP-diacylglycerol--glycerol-3-phosphate 3-phosphatidyltransferase (Pgs1); EC 2.7.8.5
7. PGP(22:5(7Z,10Z,13Z,16Z,19Z)/18:1(11Z)) + Water => PG(22:5(7Z,10Z,13Z,16Z,19Z)/18:1(11Z)) + Phosphate; catalyst: Phosphatidylglycerophosphatase and protein-tyrosine phosphatase 1 (Ptpmt1)
8. CDP-DG(22:6(4Z,7Z,10Z,13Z,16Z,19Z)/18:1(9Z)) + PG(22:5(7Z,10Z,13Z,16Z,19Z)/18:1(11Z)) => Cytidine monophosphate + CL(22:5(7Z,10Z,13Z,16Z,19Z)/18:1(11Z)/22:6(4Z,7Z,10Z,13Z,16Z,19Z)/18:1(9Z)); catalyst: Cardiolipin synthase (CMP-forming) (Crls1)

Linked pathways:
Glycolysis via Dihydroxyacetone phosphate

Proteins:
Phosphatidate cytidylyltransferase (Cds2, G3V8W2); Phosphatidylglycerophosphatase and protein-tyrosine phosphatase 1 (Ptpmt1, G3V7B6); CDP-diacylglycerol--glycerol-3-phosphate 3-phosphatidyltransferase (Pgs1, D4A5W8); Cardiolipin synthase (CMP-forming) (Crls1, Q5U2V5); Glycerol-3-phosphate dehydrogenase [NAD(+)] (Gpd1l, D3ZAP9); Glycerol-3-phosphate acyltransferase 2, mitochondrial (Gpat2, D3ZI76); 1-acylglycerol-3-phosphate O-acyltransferase 1

Metabolites:
CDP-DG(22:5(7Z,10Z,13Z,16Z,19Z)/18:1(11Z)); CDP-DG(22:6(4Z,7Z,10Z,13Z,16Z,19Z)/18:1(9Z)); CL(22:5(7Z,10Z,13Z,16Z,19Z)/18:1(11Z)/22:6(4Z,7Z,10Z,13Z,16Z,19Z)/18:1(9Z)); Clupanodonoyl-CoA; Coenzyme A; Cytidine monophosphate; Cytidine triphosphate; Dihydroxyacetone phosphate; Glycerol 3-phosphate; Hydrogen Ion; LPA(22:5(7Z,10Z,13Z,16Z,19Z)/0:0); NAD; NADH; PA(22:5(7Z,10Z,13Z,16Z,19Z)/18:1(11Z)); PG(22:5(7Z,10Z,13Z,16Z,19Z)/18:1(11Z)); PGP(22:5(7Z,10Z,13Z,16Z,19Z)/18:1(11Z)); Phosphate; Pyrophosphate; Water; cis-Vaccenoyl-CoA